One subsystem of Path2Models BMID000000141234, a genome-scale metabolic model of Thermoanaerobacter tengcongensis (strain DSM 15242 / JCM 11007 / NBRC 100824 / MB4): 2 reactions and 1 gene.
The model assigns no subsystems; reactions are grouped by the KEGG pathway of their KEGG reaction, so a group may be only a fragment of its pathway. Arrows are two-way because the pipeline did not curate directions.

reaction | equation | compartment | EC | gene rule | PMID
beta-D-Glucosyl-2-coumarinate glucohydrolase | H2O + cis-beta-D-glucosyl-2-hydroxycinnamate ⇌ cis-2-coumarate + D-glucopyranose | intracellular | 3.2.1.21 | TTE0358 | -
R04999 | H2O + coumarin ⇌ H(+) + cis-2-coumarate | intracellular | - | - | -

Subsystem: Phenylpropanoid biosynthesis